1033736.3 (emmamglass/ProbioticsAndWomensHealth): Geraniol degradation
Organism: Brevibacterium senegalense
6 reactions and 16 genes.
The model file names no subsystems; reactions are grouped by the subsystem or pathway that their identifiers have in BiGG, VMH, KEGG or MetaCyc, so a group may be only a fragment of its pathway.
Identifiers like mcht:MCHIJ_42380 are KEGG genes, often of other species, which seem to stand in for this genome's matching genes.

1. 3-hydroxy-5-methylhex-4-enoyl-CoA hydro-lyase, EC 4.2.1.-, 4.2.1.17
   (2E)-5-Methylhexa-2,4-dienoyl-CoA + H2O ⇌ 3-Hydroxy-5-methylhex-4-enoyl-CoA  (cytosol)
   Genes: mcht:MCHIJ_42380 or bri:FDF13_02495 or noy:EXE57_11590 or bri:FDF13_06545 or jaj:EKL02_06545 or rav:AAT18_05515 or pseh:XF36_12170 or strr:EKD16_16075 or blut:EW640_06510 or blut:EW640_06515

2. 3-Hydroxy-3-(4-Methylpent-3-En-1-Yl)Glutaryl-Coa Acetate-Lyase (7-Methyl-3-Oxooct-6-Enoyl-Coa-Forming), EC 4.1.3.26, 4.1.3.4
   3-Hydroxy-3-(4-methylpent-3-en-1-yl)glutaryl-CoA ⇌ 7-Methyl-3-oxo-6-octenoyl-CoA + Acetate  (cytosol)
   Genes: bri:FDF13_13570 or stri:C7M71_009605

3. 7-methyl-3-oxo-6-octenoyl-CoA:acetyl-CoA C-acyltransferase, EC 2.3.1.-, 2.3.1.16
   CoA + 7-Methyl-3-oxo-6-octenoyl-CoA ⇌ 5-Methylhex-4-enoyl-CoA + Acetyl-CoA  (cytosol)
   Genes: bri:FDF13_02465 or bri:FDF13_06500

4. 3-methylcrotonyl-CoA:acetyl-CoA C-acyltransferase, EC 2.3.1.-, 2.3.1.16
   5-Methyl-3-oxo-4-hexenoyl-CoA + CoA ⇌ Acetyl-CoA + Dimethylacryloyl-CoA  (cytosol)
   Genes: bri:FDF13_02465 or bri:FDF13_06500

5. rxn07876, EC 1.2.1.-
   (R)-(+)-Citronellal + H2O + NAD ⇌ Citronellate + NADH + 2 H+  (cytosol)
   Genes: pseq:AD006_31830 or samy:DB32_000772

6. rxn07885, EC 1.2.1.-
   (S)-(-)-Citronellal + H2O + NAD ⇌ NADH + 2 H+ + Citronellate  (cytosol)
   Genes: pseq:AD006_31830 or samy:DB32_000772